AGORA2 Enterococcus faecalis 79 3: genome-scale metabolic model of Enterococcus faecalis 79 3 (version 2.01)
AGORA2 reconstructs the metabolism of human-associated microbes: drafts from KBase/ModelSEED refined with the DEMETER pipeline (Heinken et al. 2023, PMID 36658342).

The model has 1239 reactions, 1069 metabolites and 826 genes. Metabolites by compartment: cytosol 903, extracellular space 166.

Subsystems (reactions, genes):
- Exchange/demand reaction: 181, 125
- Transport, extracellular: 178, 199
- Glycerophospholipid metabolism: 156, 22
- Fatty acid synthesis: 109, 7
- Nucleotide interconversion: 65, 34
- Cell wall biosynthesis: 58, 26
- Glycolysis/gluconeogenesis: 30, 37
- Ubiquinone and other terpenoid-quinone biosynthesis: 24, 10
- Pentose phosphate pathway: 23, 21
- Folate metabolism: 22, 17
- Pyrimidine synthesis: 22, 16
- Pyruvate metabolism: 20, 24
- Peptide metabolism: 18, 2
- Valine, leucine, and isoleucine metabolism: 16, 8
- Arginine and proline metabolism: 15, 20
- Methionine and cysteine metabolism: 12, 17
- Terpenoid backbone biosynthesis: 12, 6
- Purine catabolism: 11, 11
- Vitamin B12 metabolism: 11, 1
- Aminosugar metabolism: 11, 15
- CoA synthesis: 11, 12
- Purine synthesis: 11, 13
- Glycine, serine, alanine, and threonine metabolism: 11, 9
- Reactions with no subsystem: 11, 10
- Phenylalanine metabolism: 11, 14
- Pyrimidine catabolism: 11, 11
- Fructose and mannose metabolism: 11, 9
- Galactose metabolism: 10, 15
- Starch and sucrose metabolism: 10, 10
- NAD metabolism: 10, 8
- Inositol phosphate metabolism: 9, 6
- Thiamine metabolism: 9, 10
- Lysine metabolism: 7, 6
- Pentose and glucuronate interconversions: 7, 10
- Glutamate metabolism: 7, 8
- Heme synthesis: 7, 2
- Alanine and aspartate metabolism: 6, 8
- Drug metabolism: 6, 7
- Tyrosine metabolism: 5, 7
- Squalene and cholesterol synthesis: 5, 5
- Vitamin B2 metabolism: 5, 5
- Propanoate metabolism: 4, 4
- Nucleotide salvage pathway: 4, 4
- Glutathione metabolism: 4, 4
- Citric acid cycle: 4, 6
- Cholesterol metabolism: 4, 5
- Urea cycle: 4, 2
- Vitamin B6 metabolism: 3, 4
- Fatty acid oxidation: 3, 5
- Butanoate metabolism: 3, 2
- Plant polysaccharide degradation: 3, 0
- Glyoxylate and dicarboxylate metabolism: 3, 2
- ROS detoxification: 3, 3
- Nucleotide sugar metabolism: 2, 3
- tRNA Charging: 2, 1
- Selenoamino acid metabolism: 2, 2
- Unassigned: 2, 5
- Benzoate degradation: 1, 1
- Aminobenzoate degradation: 1, 1
- Methane metabolism: 1, 3
- Ascorbate and aldarate metabolism: 1, 1
- Beta-alanine metabolism: 1, 1
- Biotin metabolism: 1, 3
- Heparan sulfate degradation: 1, 1
- Tetrahydrobiopterin metabolism: 1, 1
- Miscellaneous: 1, 0
- Biosynthesis of siderophore group nonribosomal peptides: 1, 2
- Oxidative phosphorylation: 1, 1
- Lipoate metabolism: 1, 2
- Lipopolysaccharide biosynthesis: 1, 1
- Others: 1, 1
- Sulfur metabolism: 1, 2